# Cardiolipin Biosynthesis CL(18:1(11Z)/22:6(4Z,7Z,10Z,13Z,16Z,19Z)/22:6(4Z,7Z,10Z,13Z,16Z,19Z)/22:5(7Z,10Z,13Z,16Z,19Z)) (SMP0070785, PW071801)

Organism: Mus musculus
Category: Metabolic

## Steps
1. NADH + Dihydroxyacetone phosphate + Hydrogen Ion => NAD + Glycerol 3-phosphate; catalyst: Glycerol-3-phosphate dehydrogenase [NAD(+)], cytoplasmic (Gpd1)
2. Glycerol 3-phosphate + cis-Vaccenoyl-CoA => Coenzyme A + LPA(18:1(11Z)/0:0); catalyst: Glycerol-3-phosphate acyltransferase 1, mitochondrial (Gpam)
3. Docosahexaenoyl-CoA + LPA(18:1(11Z)/0:0) => Coenzyme A + PA(18:1(11Z)/22:6(4Z,7Z,10Z,13Z,16Z,19Z)); catalyst: 1-acyl-sn-glycerol-3-phosphate acyltransferase epsilon (Agpat5)
4. Transport: PA(18:1(11Z)/22:6(4Z,7Z,10Z,13Z,16Z,19Z)) [Mitochondrial Outer Membrane] => PA(18:1(11Z)/22:6(4Z,7Z,10Z,13Z,16Z,19Z)) [Mitochondrial Inner Membrane]
5. Cytidine triphosphate + PA(18:1(11Z)/22:6(4Z,7Z,10Z,13Z,16Z,19Z)) => CDP-DG(18:1(11Z)/22:6(4Z,7Z,10Z,13Z,16Z,19Z)) + Pyrophosphate; catalyst: Phosphatidate cytidylyltransferase 2 (Cds2); EC 2.7.7.41
6. CDP-DG(18:1(11Z)/22:6(4Z,7Z,10Z,13Z,16Z,19Z)) + Glycerol 3-phosphate => Cytidine monophosphate + PGP(18:1(11Z)/22:6(4Z,7Z,10Z,13Z,16Z,19Z)); catalyst: CDP-diacylglycerol--glycerol-3-phosphate 3-phosphatidyltransferase, mitochondrial (Pgs1); EC 2.7.8.5
7. Water + PGP(18:1(11Z)/22:6(4Z,7Z,10Z,13Z,16Z,19Z)) => Phosphate + PG(18:1(11Z)/22:6(4Z,7Z,10Z,13Z,16Z,19Z)); catalyst: Phosphatidylglycerophosphatase and protein-tyrosine phosphatase 1 (Ptpmt1)
8. PG(18:1(11Z)/22:6(4Z,7Z,10Z,13Z,16Z,19Z)) + CDP-DG(22:6(4Z,7Z,10Z,13Z,16Z,19Z)/22:5(7Z,10Z,13Z,16Z,19Z)) => Cytidine monophosphate + CL(18:1(11Z)/22:6(4Z,7Z,10Z,13Z,16Z,19Z)/22:6(4Z,7Z,10Z,13Z,16Z,19Z)/22:5(7Z,10Z,13Z,16Z,19Z)); catalyst: Cardiolipin synthase (CMP-forming) (Crls1)

## Linked pathways
Glycolysis via Dihydroxyacetone phosphate

## Proteins
Glycerol-3-phosphate acyltransferase 1, mitochondrial (Gpam, Q61586); Phosphatidylglycerophosphatase and protein-tyrosine phosphatase 1 (Ptpmt1, Q66GT5); CDP-diacylglycerol--glycerol-3-phosphate 3-phosphatidyltransferase, mitochondrial (Pgs1, Q8BHF7); Phosphatidate cytidylyltransferase 2 (Cds2, Q99L43); 1-acyl-sn-glycerol-3-phosphate acyltransferase epsilon (Agpat5, Q9D1E8); Cardiolipin synthase (CMP-forming) (Crls1, Q80ZM8); Glycerol-3-phosphate dehydrogenase [NAD(+)], cytoplasmic (Gpd1, P13707)

## Metabolites
CDP-DG(18:1(11Z)/22:6(4Z,7Z,10Z,13Z,16Z,19Z)); CDP-DG(22:6(4Z,7Z,10Z,13Z,16Z,19Z)/22:5(7Z,10Z,13Z,16Z,19Z)); CL(18:1(11Z)/22:6(4Z,7Z,10Z,13Z,16Z,19Z)/22:6(4Z,7Z,10Z,13Z,16Z,19Z)/22:5(7Z,10Z,13Z,16Z,19Z)); Coenzyme A; Cytidine monophosphate; Cytidine triphosphate; Dihydroxyacetone phosphate; Docosahexaenoyl-CoA; Glycerol 3-phosphate; Hydrogen Ion; LPA(18:1(11Z)/0:0); NAD; NADH; PA(18:1(11Z)/22:6(4Z,7Z,10Z,13Z,16Z,19Z)); PG(18:1(11Z)/22:6(4Z,7Z,10Z,13Z,16Z,19Z)); PGP(18:1(11Z)/22:6(4Z,7Z,10Z,13Z,16Z,19Z)); Phosphate; Pyrophosphate; Water; cis-Vaccenoyl-CoA

## Summary
Cardiolipin (CL) is an important component of the inner mitochondrial membrane where it constitutes about 20% of the total lipid composition. It is essential for the optimal function of numerous enzymes that are involved in mitochondrial energy metabolism (Wikipedia). Cardiolipin biosynthesis occurs mainly in the mitochondria, but there also exists an alternative synthesis route for CDP-diacylglycerol that takes place in the endoplasmic reticulum. This second route may supplement this pathway. All membrane-localized enzymes are coloured dark green in the image. First, dihydroxyacetone phosphate (or glycerone phosphate) from glycolysis is used by the cytosolic enzyme glycerol-3-phosphate dehydrogenase [NAD(+)] to synthesize sn-glycerol 3-phosphate. Second, the mitochondrial outer membrane enzyme glycerol-3-phosphate acyltransferase esterifies an acyl-group to the sn-1 position of sn-glycerol 3-phosphate to form 1-acyl-sn-glycerol 3-phosphate (lysophosphatidic acid or LPA). Third, the enzyme 1-acyl-sn-glycerol-3-phosphate acyltransferase converts LPA into phosphatidic acid (PA or 1,2-diacyl-sn-glycerol 3-phosphate) by esterifying an acyl-group to the sn-2 position of the glycerol backbone. PA is then transferred to the inner mitochondrial membrane to continue cardiolipin synthesis. Fourth, magnesium-dependent phosphatidate cytidylyltransferase catalyzes the conversion of PA into CDP-diacylglycerol. Fifth, CDP-diacylglycerol--glycerol-3-phosphate 3-phosphatidyltransferase synthesizes phosphatidylglycerophosphate (PGP). Sixth, phosphatidylglycerophosphatase and protein-tyrosine phosphatase dephosphorylates PGP to form phosphatidylglycerol (PG). Last, cardiolipin synthase catalyzes the synthesis of cardiolipin by transferring a phosphatidyl group from a second CDP-diacylglycerol to PG. It requires a divalent metal cation cofactor.